BiGGr 562_16372: Tyrosine, Tryptophan, and Phenylalanine Metabolism
Organism: Escherichia coli (genome 562.16372)
24 reactions and 24 genes.
The model file names no subsystems; reactions are grouped by the subsystem or pathway that their identifiers have in BiGG, VMH, KEGG or MetaCyc, so a group may be only a fragment of its pathway.

- D-erythrose 4-phosphate(2-) + H2O + phosphonatoenolpyruvate => 7-phospho-2-dehydro-3-deoxy-D-arabino-heptonate + phosphate in the cytosol. 3-deoxy-D-arabino-heptulosonate 7-phosphate synthetase (EC 2.5.1.54), encoded by GLMKKJFH_02488 or GLMKKJFH_00718 or GLMKKJFH_01671.
- 7-phospho-2-dehydro-3-deoxy-D-arabino-heptonate => 3-dehydroquinate + phosphate in the cytosol. 3-dehydroquinate synthase (EC 4.2.3.4), encoded by GLMKKJFH_03265.
- 3-dehydroquinate => 3-dehydroshikimate + H2O in the cytosol. 3-dehydroquinate dehydratase, irreversible (EC 4.2.1.10), encoded by GLMKKJFH_01659.
- 3-dehydroshikimate + hydron + NADPH(4-) <=> NADP(3-) + shikimate in the cytosol. shikimate dehydrogenase (EC 1.1.1.25, 1.1.1.282), encoded by GLMKKJFH_03154 or GLMKKJFH_01658.
- NADP(3-) + (-)-quinic acid => 3-dehydroquinate + 2 hydron + NADPH(4-) in the cytosol. Quinate dehydrogenase (NADP), encoded by GLMKKJFH_01658.
- 1-(2-carboxylatophenylamino)-1-deoxy-D-ribulose 5-phosphate(3-) + hydron => (1S,2R)-1-C-(indol-3-yl)glycerol 3-phosphate(2-) + CO2 + H2O in the cytosol. indole-3-glycerol-phosphate synthase (EC 4.1.1.48), encoded by GLMKKJFH_01248.
- (1S,2R)-1-C-(indol-3-yl)glycerol 3-phosphate(2-) => glyceraldehyde 3-phosphate(2-) + 3H-indole in the cytosol. tryptophan synthase (indoleglycerol phosphate) (EC 4.1.2.8, 4.2.1.20), encoded by GLMKKJFH_01246 and GLMKKJFH_01247.
- H2O + L-tryptophan zwitterion <=> 3H-indole + ammonium + pyruvate in the cytosol. Tryptophanase (L-tryptophan) (EC 4.1.99.1), encoded by GLMKKJFH_03615.
- 3H-indole + L-serine => H2O + L-tryptophan zwitterion in the cytosol. tryptophan synthase (indole) (EC 4.2.1.122, 4.2.1.20), encoded by GLMKKJFH_01246 and GLMKKJFH_01247.
- (1S,2R)-1-C-(indol-3-yl)glycerol 3-phosphate(2-) + L-serine => glyceraldehyde 3-phosphate(2-) + H2O + L-tryptophan zwitterion in the cytosol. tryptophan synthase (indoleglycerol phosphate) (EC 4.2.1.20), encoded by GLMKKJFH_01246 and GLMKKJFH_01247.
- hydron + prephenate(2-) => CO2 + H2O + keto-phenylpyruvate in the cytosol. prephenate dehydratase (EC 4.2.1.51, 4.2.1.91), encoded by GLMKKJFH_02486.
- 2-oxoglutarate(2-) + L-phenylalanine zwitterion <=> L-glutamate(1-) + keto-phenylpyruvate in the cytosol. phenylalanine transaminase (EC 2.6.1.1, 2.6.1.5, 2.6.1.57), encoded by GLMKKJFH_03985 or GLMKKJFH_00939 or GLMKKJFH_03678.
- 2-oxoglutarate(2-) + L-tyrosine <=> 3-(4-hydroxyphenyl)pyruvate + L-glutamate(1-) in the cytosol. tyrosine transaminase (EC 2.6.1.1, 2.6.1.5, 2.6.1.57), encoded by GLMKKJFH_03985 or GLMKKJFH_00939 or GLMKKJFH_03678.
- ATP(4-) + shikimate => ADP(3-) + hydron + 3-phosphonatoshikimate(3-) in the cytosol. shikimate kinase (EC 2.7.1.71), encoded by GLMKKJFH_03266 or GLMKKJFH_00344.
- phosphonatoenolpyruvate + 3-phosphonatoshikimate(3-) <=> 5-O-(1-carboxylatovinyl)-3-phosphonatoshikimate + phosphate in the cytosol. 3-phosphoshikimate 1-carboxyvinyltransferase (EC 2.5.1.19), encoded by GLMKKJFH_00919.
- 5-O-(1-carboxylatovinyl)-3-phosphonatoshikimate => chorismate(2-) + phosphate in the cytosol. chorismate synthase (EC 4.2.3.5), encoded by GLMKKJFH_02237.
- chorismate(2-) + L-glutamine => anthranilate + L-glutamate(1-) + hydron + pyruvate in the cytosol. anthranilate synthase (EC 4.1.3.27), encoded by GLMKKJFH_01249 and GLMKKJFH_01250.
- anthranilate + 5-O-phosphonato-alpha-D-ribofuranosyl diphosphate(5-) => diphosphate(3-) + N-(5-phosphonato-beta-D-ribosyl)anthranilate in the cytosol. anthranilate phosphoribosyltransferase (EC 2.4.2.18), encoded by GLMKKJFH_01249.
- N-(5-phosphonato-beta-D-ribosyl)anthranilate => 1-(2-carboxylatophenylamino)-1-deoxy-D-ribulose 5-phosphate(3-) in the cytosol. phosphoribosylanthranilate isomerase (irreversible) (EC 5.3.1.24), encoded by GLMKKJFH_01248.
- acetyl-CoA(4-) + anthranilate => N-acetylanthranilate + coenzyme A(4-) in the cytosol. acetyl-CoA:anthranilate acetyltransferase, encoded by GLMKKJFH_01432.
- chorismate(2-) => prephenate(2-) in the cytosol. chorismate mutase (EC 5.4.99.5), encoded by GLMKKJFH_02486 or GLMKKJFH_02487.
- NAD(1-) + prephenate(2-) => 3-(4-hydroxyphenyl)pyruvate + CO2 + NADH(2-) in the cytosol. prephenate dehydrogenase (EC 1.3.1.12), encoded by GLMKKJFH_02487.
- H2O + O(4)-phosphonatotyrosine(2-) => phosphate + L-tyrosine in the periplasm. phospho-L-tyrosine phosphatase (periplasmic), encoded by GLMKKJFH_03987.
- NAD(1-) + (-)-quinic acid => 3-dehydroquinate + 2 hydron + NADH(2-) in the cytosol. Quinate dehydrogenase (EC 1.1.1.24, 1.1.1.282), encoded by GLMKKJFH_01658.